AGORA2 Lactobacillus plantarum WCFS1: Cell wall biosynthesis
Organism: Lactobacillus plantarum WCFS1
66 reactions and 34 genes.
Reactions are grouped by the subsystem they have in other AGORA2 strains.

reaction | equation | compartment | EC | gene rule | PMID
CDPGLYCGPT: CDP-glycerol polyglycerophosphate glycerophosphotransferase | N-Acetyl-beta-D-mannosaminyl-1,4-N-acetyl-D- glucosaminyldiphosphoundecaprenol + 45 CDPglycerol <-> 45 CMP + 45 proton + Prenol-45n teichoic acid | cytoplasm | - | (220668.9.peg.1670 and 220668.9.peg.223) or (220668.9.peg.223 and 220668.9.peg.224) | -
ALAPGPL: D-alanine-polyphosphoribitol ligase | 45 D-alanine + 45 ATP + Prenol-45n teichoic acid -> 45 AMP + 45 Water + 45 Diphosphate + Prenol-45n teichoic acid-alanine substituted | cytoplasm | - | (220668.9.peg.1179 and 220668.9.peg.1703 and 220668.9.peg.1705 and 220668.9.peg.1706) or (220668.9.peg.1703 and 220668.9.peg.1704 and 220668.9.peg.1705 and 220668.9.peg.1706) | -
TECAAE: Teichoic acid D-alanine substituted export | Peptidoglycan polymer (n-1 subunits) + Prenol-45n teichoic acid-alanine substituted <-> glycerol teichoic acid (n=45), linked, D-ala substituted + Undecaprenyl phosphate | cytoplasm | - | 220668.9.peg.291 and 220668.9.peg.292 | -
ACGAMT: UDP-N-acetylglucosamine:undecaprenylphosphate N-acetylglucosamine -1-phosphate transferase | UDP-N-acetyl-alpha-D-glucosamine(2-) + Undecaprenyl phosphate -> UMP + Undecaprenyl diphospho N-acetyl-glucosamine | cytoplasm | 2.7.8.33 | 220668.9.peg.615 | -
TECA4S: Minor teichoic acid synthesis (n=30) | Water + 30 UDP-N-acetyl-D-galactosamine(2-) + 30 UDPglucose <-> minor teichoic acid (acetylgalactosamine glucose phosphate, n=30) + 30 UDP + 30 UMP | cytoplasm | - | - | -
PAPPT2: phospho-N-acetylmuramoyl-pentapeptide-transferase (gamma-glutamate) | UDP-N-acetylmuramoyl-L-alanyl-gamma-D-glutamyl-L-lysyl-D-alanyl-D-alanine + Undecaprenyl phosphate -> Undecaprenyl-diphospho-N-acetylmuramoyl-L-alanyl-gamma-D-glutamyl-L-lysyl-D-alanyl-D-alanine + UMP | cytoplasm | 2.7.8.13 | 220668.9.peg.1858 | -
UAGPT2: UDP-N-acetylglucosamine-N-acetylmuramyl-(pentapeptide)pyrophosphoryl-undecaprenol N-acetylglucosamine transferase | Undecaprenyl-diphospho-N-acetylmuramoyl-L-alanyl-gamma-D-glutamyl-L-lysyl-D-alanyl-D-alanine + UDP-N-acetyl-alpha-D-glucosamine(2-) -> proton + Undecaprenyl-diphospho-N-acetylmuramoyl-(N-acetylglucosamine)-L-alanyl-gamma-D-glutamyl-L-lysyl-D-alanyl-D-alanine + UDP | cytoplasm | 2.4.1.227 | 220668.9.peg.1856 | -
GLNSP2: glutamine synthetase (uaaGgla) | ATP + Ammonium + Undecaprenyl-diphospho-N-acetylmuramoyl-(N-acetylglucosamine)-L-alanyl-gamma-D-glutamyl-L-lysyl-D-alanyl-D-alanine -> ADP + proton + hydrogenphosphate + Undecaprenyl-diphospho-N-acetylmuramoyl-(N-acetylglucosamine)-L-alanyl-D-isoglutaminyl-L-lysyl-D-alanyl-D-alanine | cytoplasm | 6.3.1.2 | 220668.9.peg.1332 | -
PAPPT3: phospho-N-acetylmuramoyl-pentapeptide-transferase (meso-2,6-diaminopimelate) | Undecaprenyl phosphate + UDP-N-acetylmuramoyl-L-alanyl-D-glutamyl-meso-2,6-diaminopimeloyl-D-alanyl-D-alanine -> Undecaprenyl-diphospho-N-acetylmuramoyl-L-alanyl-D-glutamyl-meso-2,6-diaminopimeloyl-D-alanyl-D-alanine + UMP | cytoplasm | 2.7.8.13 | 220668.9.peg.1858 | -
UAGPT3: UDP-N-acetylglucosamine-N-acetylmuramyl-(pentapeptide)pyrophosphoryl-undecaprenol N-acetylglucosamine transferase | UDP-N-acetyl-alpha-D-glucosamine(2-) + Undecaprenyl-diphospho-N-acetylmuramoyl-L-alanyl-D-glutamyl-meso-2,6-diaminopimeloyl-D-alanyl-D-alanine -> proton + Undecaprenyl-diphospho-N-acetylmuramoyl-(N-acetylglucosamine)-L-ala-D-glu-meso-2,6-diaminopimeloyl-D-ala-D-ala + UDP | cytoplasm | 2.4.1.227 | 220668.9.peg.1856 | -
GLNSP3: glutamine synthetase (uaagmda) | ATP + Ammonium + Undecaprenyl-diphospho-N-acetylmuramoyl-(N-acetylglucosamine)-L-ala-D-glu-meso-2,6-diaminopimeloyl-D-ala-D-ala -> ADP + proton + hydrogenphosphate + Undecaprenyl-diphospho-N-acetylmuramoyl-(N-acetylglucosamine)-L-alanyl-D-glutaminyl-meso-2,6-diaminopimeloyl-D-alanyl-D-alanine | cytoplasm | 6.3.1.2 | 220668.9.peg.1332 | -
PEPGLY: Peptidoglycan subunit synthesis | Peptidoglycan polymer (n-1 subunits) + proton + Undecaprenyl-diphospho-N-acetylmuramoyl-(N-acetylglucosamine)-L-ala-D-glu-meso-2,6-diaminopimeloyl-D-ala-D-ala -> Peptidoglycan polymer (n subunits) + Carbon dioxide + Undecaprenyl diphosphate | cytoplasm | - | 220668.9.peg.1185 or 220668.9.peg.1477 | -
UDCPDP: undecaprenyl-diphosphatase | Water + Undecaprenyl diphosphate -> proton + hydrogenphosphate + Undecaprenyl phosphate | cytoplasm | 3.6.1.27 | 220668.9.peg.2837 | -
TECAGE: Teichoic acid glucose substituted export | Peptidoglycan polymer (n-1 subunits) + Prenol-45n teichoic acid-glucose substituted <-> glycerol teichoic acid (n=45), linked, glucose substituted + Undecaprenyl phosphate | cytoplasm | - | 220668.9.peg.291 and 220668.9.peg.292 | -
TECAUE: Teichoic acid unsubstituted export | Peptidoglycan polymer (n-1 subunits) + Prenol-45n teichoic acid <-> glycerol teichoic acid (n=45), linked, unsubstituted + Undecaprenyl phosphate | cytoplasm | - | 220668.9.peg.291 and 220668.9.peg.292 | -
PGPGT: Polyglycerol-phosphate alpha-glucosyltransferase | Prenol-45n teichoic acid + 45 UDPglucose <-> 45 proton + Prenol-45n teichoic acid-glucose substituted + 45 UDP | cytoplasm | - | 220668.9.peg.1099 or (220668.9.peg.1105 and 220668.9.peg.1106) or 220668.9.peg.2104 or (220668.9.peg.2377 and 220668.9.peg.2378) | -
G1PACT: glucosamine-1-phosphate N-acetyltransferase | Acetyl-CoA + D-Glucosamine 1-phosphate -> N-Acetyl-D-glucosamine 1-phosphate + Coenzyme A + proton | cytoplasm | 2.3.1.157 | 220668.9.385_5_4.peg | -
GLNSP1: glutamine synthetase (uaaAgld) | ATP + Ammonium + Undecaprenyl-diphospho-N-acetylmuramoyl-(N-acetylglucosamine)-L-alanyl-D-glutamyl-L-lysyl-D-alanyl-D-alanine -> ADP + proton + hydrogenphosphate + Undecaprenyl-diphospho-N-acetylmuramoyl-(N-acetylglucosamine)-L-alanyl-D-glutaminyl-L-lysyl-D-alanyl-D-alanine | cytoplasm | 6.3.1.2 | 220668.9.peg.1332 | -
HDG3PACT: Hexadecanoyl(palmitoyl)-glycerol-3-phosphate O-acyltransferase | Glycerol 3-phosphate + fa6coa,Iso-C16:0 CoA Isohexadecanoyl-CoA <-> 1-hexadecanoyl-sn-glycerol 3-phosphate + Coenzyme A | cytoplasm | - | 220668.9.peg.1376 and 220668.9.peg.1553 | -
PGAMT: phosphoglucosamine mutase | D-Glucosamine 1-phosphate <-> D-Glucosamine 6-phosphate | cytoplasm | 5.4.2.10 | 220668.9.695_3.peg | -
SGAT: Stearoyl-glycerol-3-phosphate O-acyltransferase | Glycerol 3-phosphate + Stearoyl-CoA (n-C18:0CoA) -> 1-octadecanoyl-sn-glycerol 3-phosphate + Coenzyme A | cytoplasm | - | 220668.9.peg.1376 and 220668.9.peg.1553 | -
TDG3PACT: Tetradecanoyl-CoA(myristoyl)-glycerol-3-phosphate O-acyltransferase | Glycerol 3-phosphate + Tetradecanoyl-CoA (n-C14:0CoA) <-> 1-tetradecanoyl-sn-glycerol 3-phosphate + Coenzyme A | cytoplasm | - | 220668.9.peg.1376 and 220668.9.peg.1553 | -
TDPDRE: DTDP-4-Dehydrorhamnose 3, 5-Epimerase | dTDP-4-dehydro-6-deoxy-alpha-D-glucose(2-) -> dTDP-4-dehydro-6-deoxy-L-mannose(2-) | cytoplasm | 5.1.3.13 | 220668.9.peg.1006 | -
TECA1S140: myristoyl-lipoteichoic acid synthesis (n=24), linked, unsubstituted | 24 CDPglycerol + Diglucosyl-1,2 dimyristoylglycerol <-> 24 CMP + 24 proton + Myristoyllipoteichoic acid (n=24), linked, unsubstituted | cytoplasm | 2.7.8.12 | 220668.9.peg.223 | -
TECA2S140: Myristoyl-lipoteichoic acid synthesis n=24 linked glucose substituted | Myristoyllipoteichoic acid (n=24), linked, unsubstituted + 24 UDPglucose <-> 24 proton + Myristoyllipoteichoic acid (n=24), linked, glucose substituted + 24 UDP | cytoplasm | - | 220668.9.peg.1099 or (220668.9.peg.1105 and 220668.9.peg.1106) or 220668.9.peg.2104 or (220668.9.peg.2377 and 220668.9.peg.2378) | -
TECA3S140: Myristoyl-lipoteichoic acid synthesis n=24 unlinked D-alanine substituted | 24 D-alanine + 24 ATP + Myristoyllipoteichoic acid (n=24), linked, unsubstituted -> 24 AMP + 24 Water + Myristoyllipoteichoic acid (n=24), linked, D-alanine substituted + 24 Diphosphate | cytoplasm | - | 220668.9.peg.1703 | -
TECA5S140: myristoyl-lipoteichoic acid synthesis (n=24), linked, N-acetylglucosamine substituted | Myristoyllipoteichoic acid (n=24), linked, unsubstituted + 24 UDP-N-acetyl-alpha-D-glucosamine(2-) <-> 24 proton + Myristoyllipoteichoic acid (n=24), linked, N-acetyl-D-glucosamine + 24 UDP | cytoplasm | 2.7.8.- | 220668.9.peg.615 | -
TECA1S160: palmitoyl-lipoteichoic acid synthesis (n=24), linked, unsubstituted | 24 CDPglycerol + Diglucosyl-1,2 dipalmitoylglycerol <-> 24 CMP + 24 proton + Palmitoyllipoteichoic acid (n=24), linked, unsubstituted | cytoplasm | 2.7.8.12 | 220668.9.peg.223 | -
TECA2S160: Palmitoyl-lipoteichoic acid synthesis n=24 linked glucose substituted | Palmitoyllipoteichoic acid (n=24), linked, unsubstituted + 24 UDPglucose <-> 24 proton + Palmitoyllipoteichoic acid (n=24), linked, glucose substituted + 24 UDP | cytoplasm | - | 220668.9.peg.1099 or (220668.9.peg.1105 and 220668.9.peg.1106) or 220668.9.peg.2104 or (220668.9.peg.2377 and 220668.9.peg.2378) | -
TECA3S160: Palmitoyl-lipoteichoic acid synthesis n=24 unlinked D-alanine substituted | 24 D-alanine + 24 ATP + Palmitoyllipoteichoic acid (n=24), linked, unsubstituted -> 24 AMP + 24 Water + Palmitoyllipoteichoic acid (n=24), linked, D-alanine substituted + 24 Diphosphate | cytoplasm | - | 220668.9.peg.1703 | -
TECA5S160: palmitoyl-lipoteichoic acid synthesis (n=24), linked, N-acetylglucosamine substituted | Palmitoyllipoteichoic acid (n=24), linked, unsubstituted + 24 UDP-N-acetyl-alpha-D-glucosamine(2-) <-> 24 proton + Palmitoyllipoteichoic acid (n=24), linked, N-acetyl-D-glucosamine + 24 UDP | cytoplasm | 2.7.8.- | 220668.9.peg.615 | -
TECA1S180: stearoyl-lipoteichoic acid synthesis (n=24), linked, unsubstituted | 24 CDPglycerol + Diglucosyl-1,2 distearoylglycerol <-> 24 CMP + 24 proton + Stearoyllipoteichoic acid (n=24), linked, unsubstituted | cytoplasm | 2.7.8.12 | 220668.9.peg.223 | -
TECA2S180: Stearoyl-lipoteichoic acsd synthesis n=24 linked glucose substituted | Stearoyllipoteichoic acid (n=24), linked, unsubstituted + 24 UDPglucose <-> 24 proton + Stearoyllipoteichoic acid (n=24), linked, glucose substituted + 24 UDP | cytoplasm | - | 220668.9.peg.1099 or (220668.9.peg.1105 and 220668.9.peg.1106) or 220668.9.peg.2104 or (220668.9.peg.2377 and 220668.9.peg.2378) | -
TECA3S180: Stearoyl-lipoteichoic acid synthesis n=24 unlinked D-alanine substituted | 24 D-alanine + 24 ATP + Stearoyllipoteichoic acid (n=24), linked, unsubstituted -> 24 AMP + 24 Water + 24 Diphosphate + Stearoyllipoteichoic acid (n=24), linked, D-alanine substituted | cytoplasm | - | 220668.9.peg.1703 | -
TECA5S180: stearoyl-lipoteichoic acid synthesis (n=24), linked, N-acetylglucosamine substituted | Stearoyllipoteichoic acid (n=24), linked, unsubstituted + 24 UDP-N-acetyl-alpha-D-glucosamine(2-) <-> 24 proton + Stearoyllipoteichoic acid (n=24), linked, N-acetyl-D-glucosamine + 24 UDP | cytoplasm | 2.7.8.- | 220668.9.peg.615 | -
TECA1SAI15: anteisopentadecanoyl-lipoteichoic acid synthesis (n=24), linked, unsubstituted | 24 CDPglycerol + Diglucosyl-1,2 dianteisopentadecanoylglycerol <-> Anteisopentadecanoyllipoteichoic acid (n=24), linked, unsubstituted + 24 CMP + 24 proton | cytoplasm | 2.7.8.12 | 220668.9.peg.223 | -
TECA2SAI15: Anteisopentadecanoyl-lipoteichoic acid synthesis n=24 linked glucose substituted | Anteisopentadecanoyllipoteichoic acid (n=24), linked, unsubstituted + 24 UDPglucose <-> Anteisopentadecanoyllipoteichoic acid (n=24), linked, glucose substituted + 24 proton + 24 UDP | cytoplasm | - | 220668.9.peg.1099 or (220668.9.peg.1105 and 220668.9.peg.1106) or 220668.9.peg.2104 or (220668.9.peg.2377 and 220668.9.peg.2378) | -
TECA3SAI15: Anteisopentadecanoyl-lipoteichoic acid synthesis n=24 unlinked D-alanine substituted | Anteisopentadecanoyllipoteichoic acid (n=24), linked, unsubstituted + 24 D-alanine + 24 ATP -> Anteisopentadecanoyllipoteichoic acid (n=24), linked, D-alanine substituted + 24 AMP + 24 Water + 24 Diphosphate | cytoplasm | - | 220668.9.peg.1703 | -
TECA5SAI15: anteisopentadecanoyl-lipoteichoic acid synthesis (n=24), linked, N-acetylglucosamine substituted | Anteisopentadecanoyllipoteichoic acid (n=24), linked, unsubstituted + 24 UDP-N-acetyl-alpha-D-glucosamine(2-) <-> Anteisopentadecanoyllipoteichoic acid (n=24), linked, N-acetyl-D-glucosamine + 24 proton + 24 UDP | cytoplasm | 2.7.8.- | 220668.9.peg.615 | -
TECA1SAI17: anteisoheptadecanoyl-lipoteichoic acid synthesis (n=24), linked, unsubstituted | 24 CDPglycerol + Diglucosyl-1,2 dianteisoheptadecanoylglycerol <-> Anteisoheptadecanoyllipoteichoic acid (n=24), linked, unsubstituted + 24 CMP + 24 proton | cytoplasm | 2.7.8.12 | 220668.9.peg.223 | -
TECA2SAI17: Anteisoheptadecanoyl-lipoteichoic acid synthesis n=24 linked glucose substituted | Anteisoheptadecanoyllipoteichoic acid (n=24), linked, unsubstituted + 24 UDPglucose <-> Anteisoheptadecanoyllipoteichoic acid (n=24), linked, glucose substituted + 24 proton + 24 UDP | cytoplasm | - | 220668.9.peg.1099 or (220668.9.peg.1105 and 220668.9.peg.1106) or 220668.9.peg.2104 or (220668.9.peg.2377 and 220668.9.peg.2378) | -
TECA3SAI17: Anteisoheptadecanoyl-lipoteichoic acid synthesis n=24 unlinked D-alanine substituted | Anteisoheptadecanoyllipoteichoic acid (n=24), linked, unsubstituted + 24 D-alanine + 24 ATP -> Anteisoheptadecanoyllipoteichoic acid (n=24), linked, D-alanine substituted + 24 AMP + 24 Water + 24 Diphosphate | cytoplasm | - | 220668.9.peg.1703 | -
TECA5SAI17: anteisoheptadecanoyl-lipoteichoic acid synthesis (n=24), linked, N-acetylglucosamine substituted | Anteisoheptadecanoyllipoteichoic acid (n=24), linked, unsubstituted + 24 UDP-N-acetyl-alpha-D-glucosamine(2-) <-> Anteisoheptadecanoyllipoteichoic acid (n=24), linked, N-acetyl-D-glucosamine + 24 proton + 24 UDP | cytoplasm | 2.7.8.- | 220668.9.peg.615 | -
TECA1SI14: isotetradecanoyl-lipoteichoic acid synthesis (n=24), linked, unsubstituted | 24 CDPglycerol + Diglucosyl-1,2 diisotetradecanoylglycerol <-> 24 CMP + 24 proton + Isotetradecanoyllipoteichoic acid (n=24), linked, unsubstituted | cytoplasm | 2.7.8.12 | 220668.9.peg.223 | -
TECA2SI14: Isotetradecanoyl-lipoteichoic acid synthesis n=24 linked glucose substituted | Isotetradecanoyllipoteichoic acid (n=24), linked, unsubstituted + 24 UDPglucose <-> 24 proton + Isotetradecanoyllipoteichoic acid (n=24), linked, glucose substituted + 24 UDP | cytoplasm | - | 220668.9.peg.1099 or (220668.9.peg.1105 and 220668.9.peg.1106) or 220668.9.peg.2104 or (220668.9.peg.2377 and 220668.9.peg.2378) | -
TECA3SI14: Isotetradecanoyl-lipoteichoic acid synthesis n=24 unlinked D-alanine substituted | 24 D-alanine + 24 ATP + Isotetradecanoyllipoteichoic acid (n=24), linked, unsubstituted -> 24 AMP + 24 Water + Isotetradecanoyllipoteichoic acid (n=24), linked, D-alanine substituted + 24 Diphosphate | cytoplasm | - | 220668.9.peg.1703 | -
TECA5SI14: isotetradecanoyl-lipoteichoic acid synthesis (n=24), linked, N-acetylglucosamine substituted | Isotetradecanoyllipoteichoic acid (n=24), linked, unsubstituted + 24 UDP-N-acetyl-alpha-D-glucosamine(2-) <-> 24 proton + Isotetradecanoyllipoteichoic acid (n=24), linked, N-acetyl-D-glucosamine + 24 UDP | cytoplasm | 2.7.8.- | 220668.9.peg.615 | -
TECA1SI15: isopentadecanoyl-lipoteichoic acid synthesis (n=24), linked, unsubstituted | 24 CDPglycerol + Diglucosyl-1,2 diisopentadecanoylglycerol <-> 24 CMP + 24 proton + Isopentadecanoyllipoteichoic acid (n=24), linked, unsubstituted | cytoplasm | 2.7.8.12 | 220668.9.peg.223 | -
TECA2SI15: Isopentadecanoyl-lipoteichoic acid synthesis n=24 linked glucose substituted | Isopentadecanoyllipoteichoic acid (n=24), linked, unsubstituted + 24 UDPglucose <-> 24 proton + Isopentadecanoyllipoteichoic acid (n=24), linked, glucose substituted + 24 UDP | cytoplasm | - | 220668.9.peg.1099 or (220668.9.peg.1105 and 220668.9.peg.1106) or 220668.9.peg.2104 or (220668.9.peg.2377 and 220668.9.peg.2378) | -
TECA3SI15: Isopentadecanoyl-lipoteichoic acid synthesis n=24 unlinked D-alanine substituted | 24 D-alanine + 24 ATP + Isopentadecanoyllipoteichoic acid (n=24), linked, unsubstituted -> 24 AMP + 24 Water + Isopentadecanoyllipoteichoic acid (n=24), linked, D-alanine substituted + 24 Diphosphate | cytoplasm | - | 220668.9.peg.1703 | -
TECA5SI15: isopentadecanoyl-lipoteichoic acid synthesis (n=24), linked, N-acetylglucosamine substituted | Isopentadecanoyllipoteichoic acid (n=24), linked, unsubstituted + 24 UDP-N-acetyl-alpha-D-glucosamine(2-) <-> 24 proton + Isopentadecanoyllipoteichoic acid (n=24), linked, N-acetyl-D-glucosamine + 24 UDP | cytoplasm | 2.7.8.- | 220668.9.peg.615 | -
TECA1SI16: isohexadecanoyl-lipoteichoic acid synthesis (n=24), linked, unsubstituted | 24 CDPglycerol + Diglucosyl-1,2 diisohexadecanoylglycerol <-> 24 CMP + 24 proton + Isohexadecanoyllipoteichoic acid (n=24), linked, unsubstituted | cytoplasm | 2.7.8.12 | 220668.9.peg.223 | -
TECA2SI16: Isohexadecanoyl-lipoteichoic acid synthesis n=24 linked glucose substituted | Isohexadecanoyllipoteichoic acid (n=24), linked, unsubstituted + 24 UDPglucose <-> 24 proton + Isohexadecanoyllipoteichoic acid (n=24), linked, glucose substituted + 24 UDP | cytoplasm | - | 220668.9.peg.1099 or (220668.9.peg.1105 and 220668.9.peg.1106) or 220668.9.peg.2104 or (220668.9.peg.2377 and 220668.9.peg.2378) | -
TECA3SI16: Isohexadecanoyl-lipoteichoic acid synthesis n=24 unlinked D-alanine substituted | 24 D-alanine + 24 ATP + Isohexadecanoyllipoteichoic acid (n=24), linked, unsubstituted -> 24 AMP + 24 Water + Isohexadecanoyllipoteichoic acid (n=24), linked, D-alanine substituted + 24 Diphosphate | cytoplasm | - | 220668.9.peg.1703 | -
TECA5SI16: isohexadecanoyl-lipoteichoic acid synthesis (n=24), linked, N-acetylglucosamine substituted | Isohexadecanoyllipoteichoic acid (n=24), linked, unsubstituted + 24 UDP-N-acetyl-alpha-D-glucosamine(2-) <-> 24 proton + Isohexadecanoyllipoteichoic acid (n=24), linked, N-acetyl-D-glucosamine + 24 UDP | cytoplasm | 2.7.8.- | 220668.9.peg.615 | -
TECA1SI17: isoheptadecanoyl-lipoteichoic acid synthesis (n=24), linked, unsubstituted | 24 CDPglycerol + Diglucosyl-1,2 diisoheptadecanoylglycerol <-> 24 CMP + 24 proton + Isoheptadecanoyllipoteichoic acid (n=24), linked, unsubstituted | cytoplasm | 2.7.8.12 | 220668.9.peg.223 | -
TECA2SI17: Isoheptadecanoyl-lipoteichoic acid synthesis n=24 linked glucose substituted | Isoheptadecanoyllipoteichoic acid (n=24), linked, unsubstituted + 24 UDPglucose <-> 24 proton + Isoheptadecanoyllipoteichoic acid (n=24), linked, glucose substituted + 24 UDP | cytoplasm | - | 220668.9.peg.1099 or (220668.9.peg.1105 and 220668.9.peg.1106) or 220668.9.peg.2104 or (220668.9.peg.2377 and 220668.9.peg.2378) | -
TECA3SI17: Isoheptadecanoyl-lipoteichoic acid synthesis n=24 unlinked D-alanine substituted | 24 D-alanine + 24 ATP + Isoheptadecanoyllipoteichoic acid (n=24), linked, unsubstituted -> 24 AMP + 24 Water + Isoheptadecanoyllipoteichoic acid (n=24), linked, D-alanine substituted + 24 Diphosphate | cytoplasm | - | 220668.9.peg.1703 | -
TECA5SI17: isoheptadecanoyl-lipoteichoic acid synthesis (n=24), linked, N-acetylglucosamine substituted | Isoheptadecanoyllipoteichoic acid (n=24), linked, unsubstituted + 24 UDP-N-acetyl-alpha-D-glucosamine(2-) <-> 24 proton + Isoheptadecanoyllipoteichoic acid (n=24), linked, N-acetyl-D-glucosamine + 24 UDP | cytoplasm | 2.7.8.- | 220668.9.peg.615 | -
UAPGR: UDP-N-acetylenolpyruvoylglucosamine reductase | proton + Nicotinamide adenine dinucleotide phosphate - reduced + UDP-N-acetyl-3-O-(1-carboxyvinyl)-D-glucosamine -> Nicotinamide adenine dinucleotide phosphate + UDP-N-acetylmuramate | cytoplasm | 1.1.1.158 | 220668.9.peg.689 | -
UAMAS: UDP-N-acetylmuramoyl-L-alanine synthetase | L-alanine + ATP + UDP-N-acetylmuramate -> ADP + proton + hydrogenphosphate + UDP-N-acetylmuramoyl-L-alanine | cytoplasm | 6.3.2.8 | 220668.9.peg.1225 | -
UAMAGS: UDP-N-acetylmuramoyl-L-alanyl-D-glutamate synthetase | ATP + D-Glutamate + UDP-N-acetylmuramoyl-L-alanine -> ADP + proton + hydrogenphosphate + UDP-N-acetylmuramoyl-L-alanyl-D-glutamate | cytoplasm | 6.3.2.9 | 220668.9.peg.1857 | -
UAAGDS: UDP-N-acetylmuramoyl-L-alanyl-D-glutamyl-meso-2,6-diaminopimelate synthetase | meso-2,6-Diaminoheptanedioate + ATP + UDP-N-acetylmuramoyl-L-alanyl-D-glutamate -> ADP + proton + hydrogenphosphate + UDP-N-acetylmuramoyl-L-alanyl-D-gamma-glutamyl-meso-2,6-diaminopimelate | cytoplasm | 6.3.2.13 | 220668.9.peg.831 | -
UGMDDS: UDP-N-acetylmuramoyl-L-alanyl-D-glutamyl-meso-2,6-diaminopimeloyl-D-alanyl-D-alanine synthetase | D-Alanyl-D-alanine + ATP + UDP-N-acetylmuramoyl-L-alanyl-D-gamma-glutamyl-meso-2,6-diaminopimelate -> ADP + proton + hydrogenphosphate + UDP-N-acetylmuramoyl-L-alanyl-D-glutamyl-meso-2,6-diaminopimeloyl-D-alanyl-D-alanine | cytoplasm | 6.3.2.15 | 220668.9.peg.427 | -
UDCPDPS: Undecaprenyl diphosphate synthase | Farnesyl diphosphate + 8 Isopentenyl diphosphate -> 8 Diphosphate + Undecaprenyl diphosphate | cytoplasm | 2.5.1.31 | - | -
URFGTT | 2-Octaprenyl-6-methoxy-1,4-benzoquinone + S-Adenosyl-L-methionine -> 2-Octaprenyl-3-methyl-6-methoxy-1,4-benzoquinone + S-Adenosyl-L-homocysteine + proton | cytoplasm | 2.1.1.- | 220668.9.2859_13.peg | -

Genes: 220668.9.peg.615, 220668.9.peg.1179, 220668.9.peg.1703, 220668.9.peg.1705, 220668.9.peg.1706, 220668.9.peg.1704, 220668.9.peg.1670, 220668.9.peg.223, 220668.9.peg.224, 220668.9.385_5_4.peg, 220668.9.peg.1332, 220668.9.peg.1376, 220668.9.peg.1553, 220668.9.peg.1858, 220668.9.peg.1185, 220668.9.peg.1477, 220668.9.695_3.peg, 220668.9.peg.1099, 220668.9.peg.1105, 220668.9.peg.1106, 220668.9.peg.2104, 220668.9.peg.2377, 220668.9.peg.2378, 220668.9.peg.1006, 220668.9.peg.291, 220668.9.peg.292, 220668.9.peg.831, 220668.9.peg.1856, 220668.9.peg.1857, 220668.9.peg.1225, 220668.9.peg.689, 220668.9.peg.2837, 220668.9.peg.427, 220668.9.2859_13.peg